Pentose and glucuronate interconversions in Haemophilus haemolyticus M21127
Subsystem of AGORA2 Haemophilus haemolyticus M21127, a genome-scale metabolic model of Haemophilus haemolyticus M21127, version 2.01. It holds 8 reactions and 10 genes.
Reactions are grouped by the subsystem they have in other AGORA2 strains.

1. arabinose-5-phosphate isomerase, EC 5.3.1.13
   D-ribulose 5-phosphate(2-) ⇌ D-Arabinose 5-phosphate  (cytoplasm)
   Genes: GGA_RS00675

2. L-arabinose isomerase, EC 5.3.1.4
   L-arabinose ⇌ L-Ribulose  (cytoplasm)
   Genes: GGA_RS00870

3. 2-dehydro-3-deoxygluconokinase, EC 2.7.1.178, 2.7.1.45
   2-Dehydro-3-deoxy-D-gluconate + ATP → 2-Dehydro-3-deoxy-D-gluconate 6-phosphate + ADP + H+  (cytoplasm)
   Genes: GGA_RS03005

4. D ribose aldose ketose isomerase
   D-ribose ⇌ D-ribulose  (cytoplasm)
   Genes: GGA_RS00525

5. D-Galactono-1,4-lactone hydroxyacylhydrolase
   gamma-D-Galactonolactone + H2O ⇌ D-Galactonate + H+  (cytoplasm)
   Genes: WP_005633974.1

6. ATP:D-galacturonate 1-phosphotransferase
   ATP + D-Galacturonate ⇌ ADP + D-Galacturonate 1-phosphate  (cytoplasm)
   Genes: WP_005634065.1

7. L-ribulose-5-phosphate 3-epimerase
   L-Ribulose 5-phosphate ⇌ L-Xylulose 5-phosphate  (cytoplasm)
   Genes: GGA_RS04255 or GGA_RS07465

8. xylose isomerase, EC 5.3.1.5
   aldehydo-D-xylose ⇌ D-xylulose  (cytoplasm)
   Genes: WP_005633734.1 or GGA_RS06695

Genes: GGA_RS00675, GGA_RS00870, GGA_RS03005, GGA_RS00525, WP_005633974.1, WP_005634065.1, GGA_RS04255, GGA_RS07465, WP_005633734.1, GGA_RS06695